Cardiolipin Biosynthesis CL(18:1(11Z)/18:1(9Z)/22:5(4Z,7Z,10Z,13Z,16Z)/20:4(5Z,8Z,11Z,14Z)) (SMP0028648, PW029525)

Organism: Homo sapiens
Category: Metabolic

Summary:
Cardiolipin (CL) is an important component of the inner mitochondrial membrane where it constitutes about 20% of the total lipid composition. It is essential for the optimal function of numerous enzymes that are involved in mitochondrial energy metabolism. (Wikipedia) Cardiolipin biosynthesis occurs mainly in the mitochondria, but there also exists an alternative synthesis route for CDP-diacylglycerol that takes place in the endoplasmic reticulum. This second route may supplement this pathway. All membrane-localized enzymes are coloured dark green in the image. First, dihydroxyacetone phosphate (or glycerone phosphate) from glycolysis is used by the cytosolic enzyme glycerol-3-phosphate dehydrogenase [NAD(+)] to synthesize sn-glycerol 3-phosphate. Second, the mitochondrial outer membrane enzyme glycerol-3-phosphate acyltransferase esterifies an acyl-group to the sn-1 position of sn-glycerol 3-phosphate to form 1-acyl-sn-glycerol 3-phosphate (lysophosphatidic acid or LPA). Third, the enzyme 1-acyl-sn-glycerol-3-phosphate acyltransferase converts LPA into phosphatidic acid (PA or 1,2-diacyl-sn-glycerol 3-phosphate) by esterifying an acyl-group to the sn-2 position of the glycerol backbone. PA is then transferred to the inner mitochondrial membrane to continue cardiolipin synthesis. Fourth, magnesium-dependent phosphatidate cytidylyltransferase catalyzes the conversion of PA into CDP-diacylglycerol. Fifth, CDP-diacylglycerol--glycerol-3-phosphate 3-phosphatidyltransferase synthesizes phosphatidylglycerophosphate (PGP). Sixth, phosphatidylglycerophosphatase and protein-tyrosine phosphatase dephosphorylates PGP to form phosphatidylglycerol (PG). Last, cardiolipin synthase catalyzes the synthesis of cardiolipin by transferring a phosphatidyl group from a second CDP-diacylglycerol to PG. It requires a divalent metal cation cofactor.

Reactions:
1. NADH + Dihydroxyacetone phosphate + Hydrogen Ion => NAD + Glycerol 3-phosphate; catalysed by Glycerol-3-phosphate dehydrogenase [NAD(+)], cytoplasmic (GPD1)
2. Glycerol 3-phosphate + cis-Vaccenoyl-CoA => Coenzyme A + LPA(18:1(11Z)/0:0); catalysed by Glycerol-3-phosphate acyltransferase 1, mitochondrial (GPAM)
3. Oleoyl-CoA + LPA(18:1(11Z)/0:0) => Coenzyme A + PA(18:1(11Z)/18:1(9Z)); catalysed by 1-acyl-sn-glycerol-3-phosphate acyltransferase epsilon (AGPAT5)
4. Cytidine triphosphate + PA(18:1(11Z)/18:1(9Z)) => CDP-DG(18:1(11Z)/18:1(9Z)) + Pyrophosphate; catalysed by Phosphatidate cytidylyltransferase 2 (CDS2); EC 2.7.7.41
5. CDP-DG(18:1(11Z)/18:1(9Z)) + Glycerol 3-phosphate => Cytidine monophosphate + PGP(18:1(11Z)/18:1(9Z)); catalysed by CDP-diacylglycerol--glycerol-3-phosphate 3-phosphatidyltransferase, mitochondrial (PGS1); EC 2.7.8.5
6. PGP(18:1(11Z)/18:1(9Z)) + Water => PG(18:1(11Z)/18:1(9Z)) + Phosphate; catalysed by Phosphatidylglycerophosphatase and protein-tyrosine phosphatase 1 (PTPMT1)
7. CDP-DG(22:5(4Z,7Z,10Z,13Z,16Z)/20:4(5Z,8Z,11Z,14Z)) + PG(18:1(11Z)/18:1(9Z)) => Cytidine monophosphate + CL(18:1(11Z)/18:1(9Z)/22:5(4Z,7Z,10Z,13Z,16Z)/20:4(5Z,8Z,11Z,14Z)); catalysed by Cardiolipin synthase (CRLS1)

Linked pathways:
Glycolysis via Dihydroxyacetone phosphate

Proteins:
Phosphatidate cytidylyltransferase 2 (CDS2, O95674); Cardiolipin synthase (CRLS1, Q9UJA2); CDP-diacylglycerol--glycerol-3-phosphate 3-phosphatidyltransferase, mitochondrial (PGS1, Q32NB8); Glycerol-3-phosphate acyltransferase 1, mitochondrial (GPAM, Q9HCL2); Glycerol-3-phosphate dehydrogenase [NAD(+)], cytoplasmic (GPD1, P21695); Phosphatidylglycerophosphatase and protein-tyrosine phosphatase 1 (PTPMT1, Q8WUK0); 1-acyl-sn-glycerol-3-phosphate acyltransferase epsilon (AGPAT5, Q9NUQ2)

Metabolites:
CDP-DG(18:1(11Z)/18:1(9Z)); CDP-DG(22:5(4Z,7Z,10Z,13Z,16Z)/20:4(5Z,8Z,11Z,14Z)); CL(18:1(11Z)/18:1(9Z)/22:5(4Z,7Z,10Z,13Z,16Z)/20:4(5Z,8Z,11Z,14Z)); Coenzyme A; Cytidine monophosphate; Cytidine triphosphate; Dihydroxyacetone phosphate; Glycerol 3-phosphate; Hydrogen Ion; LPA(18:1(11Z)/0:0); NAD; NADH; Oleoyl-CoA; PA(18:1(11Z)/18:1(9Z)); PG(18:1(11Z)/18:1(9Z)); PGP(18:1(11Z)/18:1(9Z)); Phosphate; Pyrophosphate; Water; cis-Vaccenoyl-CoA

References:
PMID 16678169, PMID 21173190, PMID 22409430, PMID 18238778, PMID 16460752, PMID 24549054, PMID 7772607, PMID 14702039, PMID 17974005